D-Glutamine and D-glutamate metabolism in Pseudosulfitobacter pseudonitzschiae
Subsystem of KBase model GCF_002222635.1, a genome-scale metabolic model of Pseudosulfitobacter pseudonitzschiae. It holds 3 reactions and 3 genes.
The model file names no subsystems; reactions are grouped by the subsystem or pathway that their identifiers have in BiGG, VMH, KEGG or MetaCyc, so a group may be only a fragment of its pathway.

1. UDP-N-acetylmuramate:L-alanine ligase (ADP-forming), EC 6.3.2.8
   ATP + L-Alanine + UDP-MurNAc → ADP + Phosphate + H+ + UDP-N-acetylmuramoyl-L-alanine  (cytosol)
   Genes: SULPSESMR1_RS09595

2. UDP-N-acetylmuramoyl-L-alanine:D-glutamate ligase(ADP-forming), EC 6.3.2.9
   ATP + D-Glutamate + UDP-N-acetylmuramoyl-L-alanine → ADP + Phosphate + H+ + UDP-N-acetylmuramoyl-L-alanyl-D-glutamate  (cytosol)
   Genes: SULPSESMR1_RS09620

3. glutamate racemase, EC 5.1.1.3
   L-Glutamate ⇌ D-Glutamate  (cytosol)
   Genes: SULPSESMR1_RS08890